One subsystem of Escherichia_23 (cgj-tang/MAMBO_MCMC_run), a genome-scale metabolic model of Escherichia coli O26:H11 str. 11368: 3 reactions and 8 genes.
The model file names no subsystems; reactions are grouped by the subsystem or pathway that their identifiers have in BiGG, VMH, KEGG or MetaCyc, so a group may be only a fragment of its pathway.

- NAD + Glycerol ⇌ NADH + H+ + Glycerone in the cytosol_0. glycerol NAD 2 oxidoreductase (EC 1.1.1.6), encoded by ((fig|573235.3.peg.681) or (fig|573235.3.peg.5215)) or ((fig|573235.3.peg.5215) or (fig|573235.3.peg.681)).
- ATP + Glycerol ⇌ ADP + H+ + Glycerol-3-phosphate in the cytosol_0. ATP:glycerol 3-phosphotransferase (EC 2.7.1.30), encoded by fig|573235.3.peg.4787.
- NAD + Glycerol ⇌ NADH + H+ + D-Glyceraldehyde in the cytosol_0. Glycerol:NAD+ oxidoreductase (EC 1.1.1.-, 1.1.1.1, 1.1.1.21), encoded by (fig|573235.3.peg.5616) or (fig|573235.3.peg.360) or (fig|573235.3.peg.2110) or (fig|573235.3.peg.1783) or (fig|573235.3.peg.5164).

Genes: fig|573235.3.peg.681, fig|573235.3.peg.5215, fig|573235.3.peg.4787, fig|573235.3.peg.5616, fig|573235.3.peg.360, fig|573235.3.peg.2110, fig|573235.3.peg.1783, fig|573235.3.peg.5164

Subsystem: Glycerolipid metabolism